Psychrobacter_cryohalolentis_S24_bc20_testmultiplegenomes (TheMEMOLab/SalmonMicrobialGenomeAtlas_SMGA): Glyoxylate and dicarboxylate metabolism
Organism: Psychrobacter cryohalolentis
8 reactions and 11 genes.
The model file names no subsystems; reactions are grouped by the subsystem or pathway that their identifiers have in BiGG, VMH, KEGG or MetaCyc, so a group may be only a fragment of its pathway.

- 2 H2O + O2 → 2 Hydrogen peroxide in the cytosol. hydrogen peroxide hydrogen peroxide oxidoreductase (EC 1.11.1.21, 1.11.1.6), encoded by Psychrobacter_cryohalolentis_S24_bc20__testmultiplegenomes.RAST.CDS.2171 or Psychrobacter_cryohalolentis_S24_bc20__testmultiplegenomes.RAST.CDS.626.
- Isocitrate → Succinate + Glyoxylate in the cytosol. isocitrate glyoxylate lyase succinate forming (EC 4.1.3.1), encoded by Psychrobacter_cryohalolentis_S24_bc20__testmultiplegenomes.RAST.CDS.2017.
- H+ + NADPH + Glyoxylate → NADP+ + Glycolate in the cytosol. glycolate NADP plus oxidoreductase (EC 1.1.1.26, 1.1.1.79), encoded by Psychrobacter_cryohalolentis_S24_bc20__testmultiplegenomes.RAST.CDS.2479.
- O2 + Glycolate → Hydrogen peroxide + Glyoxylate in the cytosol. Glycolate oxygen 2 oxidoreductase (EC 1.1.3.15), encoded by Psychrobacter_cryohalolentis_S24_bc20__testmultiplegenomes.RAST.CDS.2048.
- H2O + 10-Formyltetrahydrofolate → H+ + Formate + 5,6,7,8-Tetrahydrofolate in the cytosol. 10 Formyltetrahydrofolate amidohydrolase (EC 3.5.1.10), encoded by Psychrobacter_cryohalolentis_S24_bc20__testmultiplegenomes.RAST.CDS.2159.
- NAD+ + Formate → CO2 + NADH in the cytosol. Formate NAD plus oxidoreductase (EC 1.17.1.9, 1.2.1.2), encoded by Psychrobacter_cryohalolentis_S24_bc20__testmultiplegenomes.RAST.CDS.1746.
- H2O + 2-Phosphoglycolate → Phosphate + Glycolate in the cytosol. 2 Phosphoglycolate phosphohydrolase (EC 3.1.3.18), encoded by Psychrobacter_cryohalolentis_S24_bc20__testmultiplegenomes.RAST.CDS.2626 or Psychrobacter_cryohalolentis_S24_bc20__testmultiplegenomes.RAST.CDS.137 or Psychrobacter_cryohalolentis_S24_bc20__testmultiplegenomes.RAST.CDS.137 or Psychrobacter_cryohalolentis_S24_bc20__testmultiplegenomes.RAST.CDS.314.
- 2 H+ + 2-Oxoglutarate + L-Glutamine + 2 Reduced ferredoxin → 2 L-Glutamate + 2 Oxidized ferredoxin in the cytosol. L glutamate ferredoxin oxidoreductase transaminating (EC 1.4.7.1), encoded by Psychrobacter_cryohalolentis_S24_bc20__testmultiplegenomes.RAST.CDS.885.